Riboflavin metabolism - Escherichia coli O17:K52:H18 UMN026 (ExPEC)
KEGG pathway eum00740
Organism: Escherichia coli O17:K52:H18 UMN026 (ExPEC) (Prokaryotes > Bacteria > Enterobacteria > Escherichia)
Projected from a reference pathway through KEGG orthologs, so not all of it need apply to this organism.
Class: Metabolism > Metabolism of cofactors and vitamins

Riboflavin biosynthesis, plants and bacteria, GTP => riboflavin/FMN/FAD (module M00125, complete in this genome)
1) GTP => 2,5-Diamino-6-(5-phospho-D-ribosylamino)pyrimidin-4(3H)-one. GTP + 4 H2O <=> Formate + 2,5-Diamino-6-(5-phospho-D-ribosylamino)pyrimidin-4(3H)-one + 2 Orthophosphate (R00425, EC 3.5.4.25). Catalysed by GTP cyclohydrolase II: ribA (ECUMN_1579).
2) 2,5-Diamino-6-(5-phospho-D-ribosylamino)pyrimidin-4(3H)-one => 5-Amino-6-(5'-phosphoribosylamino)uracil. 2,5-Diamino-6-(5-phospho-D-ribosylamino)pyrimidin-4(3H)-one + H2O <=> 5-Amino-6-(5'-phosphoribosylamino)uracil + Ammonia (R03459, EC 3.5.4.26). Catalysed by diaminohydroxyphosphoribosylaminopyrimidine deaminase / 5-amino-6-(5-phosphoribosylamino)uracil reductase: ribD (ECUMN_0452).
3) 5-Amino-6-(5'-phosphoribosylamino)uracil => 5-Amino-6-(5'-phospho-D-ribitylamino)uracil. 5-Amino-6-(5'-phospho-D-ribitylamino)uracil + NADP+ <=> 5-Amino-6-(5'-phosphoribosylamino)uracil + NADPH + H+ (R03458, EC 1.1.1.193). Catalysed by diaminohydroxyphosphoribosylaminopyrimidine deaminase / 5-amino-6-(5-phosphoribosylamino)uracil reductase: ribD.
4) 5-Amino-6-(5'-phospho-D-ribitylamino)uracil => 5-Amino-6-(1-D-ribitylamino)uracil. 5-Amino-6-(5'-phospho-D-ribitylamino)uracil + H2O <=> 5-Amino-6-(1-D-ribitylamino)uracil + Orthophosphate (R07280, EC 3.1.3.104). Catalysed by FMN hydrolase / 5-amino-6-(5-phospho-D-ribitylamino)uracil phosphatase: ybjI (ECUMN_1034); FMN hydrolase / 5-amino-6-(5-phospho-D-ribitylamino)uracil phosphatase: yigB (ECUMN_4337).
5) New starting compound: D-Ribulose 5-phosphate => L-3,4-Dihydroxybutan-2-one 4-phosphate. D-Ribulose 5-phosphate <=> L-3,4-Dihydroxybutan-2-one 4-phosphate + Formate (R07281, EC 4.1.99.12). Catalysed by 3,4-dihydroxy 2-butanone 4-phosphate synthase: ribB (ECUMN_3529).
6) 5-Amino-6-(1-D-ribitylamino)uracil + L-3,4-Dihydroxybutan-2-one 4-phosphate => 6,7-Dimethyl-8-(D-ribityl)lumazine. 5-Amino-6-(1-D-ribitylamino)uracil + L-3,4-Dihydroxybutan-2-one 4-phosphate <=> 6,7-Dimethyl-8-(D-ribityl)lumazine + 2 H2O + Orthophosphate (R04457, EC 2.5.1.78). Catalysed by 6,7-dimethyl-8-ribityllumazine synthase: ribE (ECUMN_0453).
7) 6,7-Dimethyl-8-(D-ribityl)lumazine => Riboflavin. 2 6,7-Dimethyl-8-(D-ribityl)lumazine <=> Riboflavin + 5-Amino-6-(1-D-ribitylamino)uracil (R00066, EC 2.5.1.9). Catalysed by riboflavin synthase: ribC (ECUMN_1952).
8) Riboflavin => FMN. ATP + Riboflavin <=> ADP + FMN (R00549, EC 2.7.1.26). Catalysed by riboflavin kinase / FMN adenylyltransferase: ribF (ECUMN_0025).
9) FMN => FAD. ATP + FMN <=> Diphosphate + FAD (R00161, EC 2.7.7.2). Catalysed by riboflavin kinase / FMN adenylyltransferase: ribF.

Further reactions
  FMN => Riboflavin. FMN + H2O <=> Riboflavin + Orthophosphate (R00548, EC 3.1.3.102, 3.1.3.2). Catalysed by 4-phytase / acid phosphatase: appA (ECUMN_1170); acid phosphatase (class B): aphA (ECUMN_4591); FMN hydrolase / 5-amino-6-(5-phospho-D-ribitylamino)uracil phosphatase: ybjI; FMN hydrolase / 5-amino-6-(5-phospho-D-ribitylamino)uracil phosphatase: yigB.
  Riboflavin => Reduced riboflavin. Reduced riboflavin + NADP+ <=> Riboflavin + NADPH + H+ (R05707, EC 1.5.1.41). Catalysed by NAD(P)H-flavin reductase: fre (ECUMN_4368).
  FMN => Reduced FMN. Reduced FMN + NAD+ <=> FMN + NADH + H+ (R05705, EC 1.5.1.36, 1.5.1.41). Catalysed by flavin reductase (NADH): hpaC (ECUMN_4965); NAD(P)H-flavin reductase: fre.
  Dimethylallyl phosphate + Reduced FMN => Prenylated FMNH2. Dimethylallyl phosphate + Reduced FMN <=> Prenylated FMNH2 + Orthophosphate (R11225, EC 2.5.1.129). Catalysed by flavin prenyltransferase: ubiX (ECUMN_2651), ECUMN_3062.
  FMN => Reduced FMN. Reduced FMN + NADP+ <=> FMN + NADPH + H+ (R05706, EC 1.5.1.38). Catalysed by FMN reductase: ssuE (ECUMN_1133).
  Riboflavin => Reduced riboflavin. Reduced riboflavin + NAD+ <=> Riboflavin + NADH + H+ (R09750, EC 1.5.1.36, 1.5.1.41). Catalysed by flavin reductase (NADH): hpaC; NAD(P)H-flavin reductase: fre.
  FAD => FADH2. FADH2 + NAD+ <=> FAD + NADH + H+ (R09748, EC 1.5.1.36). Catalysed by flavin reductase (NADH): hpaC.
  Dimethylallyl diphosphate => Dimethylallyl phosphate. Dimethylallyl diphosphate + H2O <=> Dimethylallyl phosphate + Orthophosphate (R12896, EC 3.6.1.-). Catalysed by ADP-ribose diphosphatase: nudF (ECUMN_3519); phosphatase NudJ: ymfB (ECUMN_1378).
  Prenol => Dimethylallyl phosphate. Prenol + ATP <=> Dimethylallyl phosphate + ADP (R12897, EC 2.7.1.-). Catalysed by hydroxyethylthiazole kinase: thiM (ECUMN_2436).

Modules complete in this genome
  Riboflavin biosynthesis, plants and bacteria, GTP => riboflavin/FMN/FAD (M00125)
